drosopterin and aurodrosopterin biosynthesis in an organism or community that the file does not name
Subsystem of UTI89 (PaulineGHG/aucomana), a genome-scale metabolic model of an organism or community that the file does not name. It holds 3 reactions and 4 genes.

1. FolE subunit of GTP cyclohydrolase I
   GTP + H2O → H+ + formate + 7,8-dihydroneopterin 3'-triphosphate  (cytosol)
   Genes: (UTI89_C3164) or (UTI89_C2427)

2. putative 6-pyruvoyl tetrahydrobiopterin synthase
   7,8-dihydroneopterin 3'-triphosphate → (6R)-6-pyruvoyl-5,6,7,8-tetrahydropterin + triphosphate + H+  (cytosol)
   Genes: UTI89_C3129

3. dihydropterin deaminase
   7,8-dihydropterin + H2O + H+ → 7,8-dihydrolumazine + ammonium  (cytosol)
   Genes: UTI89_C3268

Genes: UTI89_C3129, UTI89_C3164, UTI89_C2427, UTI89_C3268